A KEGG organism pathway
Organism: Mastomys coucha (southern multimammate mouse) (Eukaryotes > Animals > Mammals > Rodents) (part 2 of 14)
Projected from a reference pathway through KEGG orthologs, so not all of it need apply to this organism.

Reaction sequence 5
(5) [Dihydrolipoyllysine-residue succinyltransferase] S-succinyldihydrolipoyllysine => Succinyl-CoA + Enzyme N6-(dihydrolipoyl)lysine. Succinyl-CoA + Enzyme N6-(dihydrolipoyl)lysine <=> CoA + [Dihydrolipoyllysine-residue succinyltransferase] S-succinyldihydrolipoyllysine (R02570, EC 2.3.1.61). Catalysed by 2-oxoglutarate dehydrogenase E2 component (dihydrolipoamide succinyltransferase): Dlst (116080217).
(6) Enzyme N6-(dihydrolipoyl)lysine <=> Enzyme N6-(lipoyl)lysine. Enzyme N6-(dihydrolipoyl)lysine + NAD+ <=> Enzyme N6-(lipoyl)lysine + NADH + H+ (R07618, EC 1.8.1.4). Catalysed by dihydrolipoyl dehydrogenase: Dld (116080789).
(7) Succinyl-CoA <=> Succinate. GTP + Succinate + CoA <=> GDP + Orthophosphate + Succinyl-CoA (R00432, EC 6.2.1.4). Catalysed by succinyl-CoA synthetase alpha subunit: Suclg1 (116099098); succinyl-CoA synthetase beta subunit: Sucla2 (116084362), Suclg2 (116099303). Alternatively: ITP + Succinate + CoA <=> IDP + Orthophosphate + Succinyl-CoA (R00727, EC 6.2.1.4). Catalysed by succinyl-CoA synthetase alpha subunit: Suclg1; succinyl-CoA synthetase beta subunit: Sucla2, Suclg2.
(8) Succinate <=> Fumarate. Quinone + Succinate <=> Hydroquinone + Fumarate (R02164, EC 1.3.5.1). Catalysed by succinate dehydrogenase (ubiquinone) flavoprotein subunit: Sdha (116083193); succinate dehydrogenase (ubiquinone) iron-sulfur subunit: Sdhb (116096943); succinate dehydrogenase (ubiquinone) cytochrome b560 subunit: Sdhc (116103322); succinate dehydrogenase (ubiquinone) membrane anchor subunit: Sdhd (116073180).
(9) Fumarate <=> (S)-Malate. (S)-Malate <=> Fumarate + H2O (R01082, EC 4.2.1.2). Catalysed by fumarate hydratase, class II: Fh (116103910).
(10) (S)-Malate <=> Oxaloacetate. (S)-Malate + NAD+ <=> Oxaloacetate + NADH + H+ (R00342, EC 1.1.1.37). Catalysed by malate dehydrogenase: Mdh1 (116071128); malate dehydrogenase: Mdh2 (116068547).

Reaction sequence 6
(1) beta-D-Glucose 6-phosphate <=> D-Glucono-1,5-lactone 6-phosphate. beta-D-Glucose 6-phosphate + NADP+ <=> D-Glucono-1,5-lactone 6-phosphate + NADPH + H+ (R02736, EC 1.1.1.363, 1.1.1.49). Catalysed by glucose-6-phosphate 1-dehydrogenase: G6pd (116086269); hexose-6-phosphate dehydrogenase: H6pd (116097046). Alternatively: beta-D-Glucose 6-phosphate + NAD+ <=> D-Glucono-1,5-lactone 6-phosphate + NADH + H+ (R10907, EC 1.1.1.363). Catalysed by glucose-6-phosphate 1-dehydrogenase: G6pd.
(2) D-Glucono-1,5-lactone 6-phosphate <=> 6-Phospho-D-gluconate. D-Glucono-1,5-lactone 6-phosphate + H2O <=> 6-Phospho-D-gluconate (R02035, EC 3.1.1.31). Catalysed by 6-phosphogluconolactonase: Pgls (116069524); hexose-6-phosphate dehydrogenase: H6pd.
(3) 6-Phospho-D-gluconate <=> D-Ribulose 5-phosphate. 6-Phospho-D-gluconate + NADP+ <=> D-Ribulose 5-phosphate + CO2 + NADPH + H+ (R01528, EC 1.1.1.44). Catalysed by 6-phosphogluconate dehydrogenase: Pgd (116097028). Alternatively: 6-Phospho-D-gluconate + NAD+ <=> D-Ribulose 5-phosphate + CO2 + NADH + H+ (R10221, EC 1.1.1.343). Catalysed by 6-phosphogluconate dehydrogenase: Pgd.
(4) D-Ribulose 5-phosphate <=> D-Xylulose 5-phosphate (R01529, EC 5.1.3.1). Catalysed by ribulose-phosphate 3-epimerase: Rpe (116088525), 116099009.
(5) From the product of step 3: D-Ribulose 5-phosphate <=> D-Ribose 5-phosphate. D-Ribose 5-phosphate <=> D-Ribulose 5-phosphate (R01056, EC 5.3.1.6). Catalysed by ribose 5-phosphate isomerase A: Rpia (116099051).
(6) D-Ribose 5-phosphate + D-Xylulose 5-phosphate <=> Sedoheptulose 7-phosphate + D-Glyceraldehyde 3-phosphate. Sedoheptulose 7-phosphate + D-Glyceraldehyde 3-phosphate <=> D-Ribose 5-phosphate + D-Xylulose 5-phosphate (R01641, EC 2.2.1.1). Catalysed by transketolase: Tktl2 (116069383), Tktl1 (116075330), Tkt (116085416).
(7) Sedoheptulose 7-phosphate + D-Glyceraldehyde 3-phosphate <=> D-Erythrose 4-phosphate + D-Fructose 6-phosphate (R08575, EC 2.2.1.2). Catalysed by transaldolase: Taldo1 (116103218).
(8) D-Erythrose 4-phosphate + D-Xylulose 5-phosphate <=> D-Fructose 6-phosphate + D-Glyceraldehyde 3-phosphate. D-Fructose 6-phosphate + D-Glyceraldehyde 3-phosphate <=> D-Erythrose 4-phosphate + D-Xylulose 5-phosphate (R01067, EC 2.2.1.1). Catalysed by transketolase: Tktl2, Tktl1, Tkt.
(9) D-Fructose 6-phosphate <=> alpha-D-Glucose 6-phosphate. alpha-D-Glucose 6-phosphate <=> D-Fructose 6-phosphate (R13199, EC 5.3.1.9). Catalysed by glucose-6-phosphate isomerase: Gpi (116102015).
(10) alpha-D-Glucose 6-phosphate <=> beta-D-Glucose 6-phosphate (R02739, EC 5.3.1.9). Catalysed by glucose-6-phosphate isomerase: Gpi.

Reaction sequence 7
(1) alpha-D-Glucose <=> alpha-D-Glucose 6-phosphate. ATP + alpha-D-Glucose <=> ADP + alpha-D-Glucose 6-phosphate (R01786, EC 2.7.1.1, 2.7.1.2). Catalysed by hexokinase: Hkdc1 (116074509), Hk1 (116075501), Hk3 (116081619), Hk2 (116099117); glucokinase: Gck (116068614). Alternatively: alpha-D-Glucose + ADP <=> alpha-D-Glucose 6-phosphate + AMP (R09085, EC 2.7.1.147). Catalysed by ADP-dependent glucokinase: Adpgk (116072504).
(2) alpha-D-Glucose 6-phosphate <=> D-Fructose 6-phosphate. Reaction R13199 (Gpi), as in step 9 of reaction sequence 6.
(3) D-Fructose 6-phosphate <=> D-Fructose 1,6-bisphosphate. ATP + D-Fructose 6-phosphate <=> ADP + D-Fructose 1,6-bisphosphate (R00756, EC 2.7.1.11). Catalysed by 6-phosphofructokinase 1: Pfkl (116074891), Pfkm (116078880), Pfkp (116082742).
(4) D-Fructose 1,6-bisphosphate <=> Glycerone phosphate + D-Glyceraldehyde 3-phosphate (R01068, EC 4.1.2.13). Catalysed by fructose-bisphosphate aldolase, class I: Aldoc (116077031), Aldob (116096006), Aldoa (116102972).
(5) Glycerone phosphate <=> D-Glyceraldehyde 3-phosphate. D-Glyceraldehyde 3-phosphate <=> Glycerone phosphate (R01015, EC 5.3.1.1). Catalysed by triosephosphate isomerase (TIM): Tpi1 (116099575).
(6) D-Glyceraldehyde 3-phosphate <=> 3-Phospho-D-glyceroyl phosphate. D-Glyceraldehyde 3-phosphate + Orthophosphate + NAD+ <=> 3-Phospho-D-glyceroyl phosphate + NADH + H+ (R01061, EC 1.2.1.12). Catalysed by glyceraldehyde 3-phosphate dehydrogenase (phosphorylating): 116083881, 116091871, 116095814, 116096692; glyceraldehyde-3-phosphate dehydrogenase (phosphorylating), spermatogenic: Gapdhs (116101992).
(7) 3-Phospho-D-glyceroyl phosphate <=> 3-Phospho-D-glycerate. ATP + 3-Phospho-D-glycerate <=> ADP + 3-Phospho-D-glyceroyl phosphate (R01512, EC 2.7.2.3). Catalysed by phosphoglycerate kinase: Pgk2 (116075148), Pgk1 (116088027).
(8) 3-Phospho-D-glycerate <=> 2-Phospho-D-glycerate. 2-Phospho-D-glycerate <=> 3-Phospho-D-glycerate (R01518, EC 5.4.2.11). Catalysed by 2,3-bisphosphoglycerate-dependent phosphoglycerate mutase: Pgam2 (116069276), Pgam1 (116101454); bisphosphoglycerate/phosphoglycerate mutase: Bpgm (116098708).
(9) 2-Phospho-D-glycerate <=> Phosphoenolpyruvate. 2-Phospho-D-glycerate <=> Phosphoenolpyruvate + H2O (R00658, EC 4.2.1.11). Catalysed by enolase 1/2/3: Eno3 (116078340), Eno1 (116097056), Eno2 (116099572), 116101266; enolase 4: Eno4 (116104050).
(10) Phosphoenolpyruvate <=> Pyruvate. ATP + Pyruvate <=> ADP + Phosphoenolpyruvate (R00200, EC 2.7.1.40). Catalysed by pyruvate kinase: Pkm (116072132); pyruvate kinase isozymes R/L: Pklr (116093152).

Reaction sequence 8
(1) Dolichyl phosphate D-mannose + [Protein]-L-serine <=> (Man)1 (Ser/Thr)1. Dolichyl phosphate D-mannose + [Protein]-L-serine <=> Dolichyl phosphate + G13027 (R07620, EC 2.4.1.109). Catalysed by dolichyl-phosphate-mannose-protein mannosyltransferase: Pomt2 (116080746), Pomt1 (116089988).
(2) (Man)1 (Ser/Thr)1 <=> (GlcNAc)1 (Man)1 (Ser/Thr)1. UDP-N-acetyl-D-glucosamine + G13027 <=> UDP + G13087 (R11407, EC 2.4.1.312). Catalysed by protein O-mannose beta-1,4-N-acetylglucosaminyltransferase: Pomgnt2 (116072476).
(3) (GlcNAc)1 (Man)1 (Ser/Thr)1 <=> O-mannose core M3. G13087 + UDP-N-acetyl-D-galactosamine <=> O-mannose core M3 + UDP (R12292, EC 2.4.1.313). Catalysed by beta-1,3-N-acetylgalactosaminyltransferase 2: B3galnt2 (116082779).
(4) O-mannose core M3 <=> Phospho-core M3. O-mannose core M3 + ATP <=> Phospho-core M3 + ADP (R12293, EC 2.7.1.183). Catalysed by glycoprotein-mannosyl O6-kinase: Pomk (116069072).
(5) New starting compound: CTP + D-Ribitol 5-phosphate <=> CDP-ribitol. CTP + D-Ribitol 5-phosphate <=> Diphosphate + CDP-ribitol (R02921, EC 2.7.7.40). Catalysed by D-ribitol-5-phosphate cytidylyltransferase: Crppa (116079714).
(6) CDP-ribitol + Phospho-core M3 <=> (GalNAc)1 (GlcNAc)1 (Man)1 (Rib-ol)1 (P)2 (Ser/Thr)1. Phospho-core M3 + CDP-ribitol <=> G13093 + CMP (R12294, EC 2.7.8.-). Catalysed by fukutin: Fktn (116096026).
(7) (GalNAc)1 (GlcNAc)1 (Man)1 (Rib-ol)1 (P)2 (Ser/Thr)1 <=> (GalNAc)1 (GlcNAc)1 (Man)1 (Rib-ol)2 (P)3 (Ser/Thr)1. G13093 + CDP-ribitol <=> G13094 + CMP (R12295, EC 2.7.8.-). Catalysed by fukutin-related protein: Fkrp (116101700).
(8) (GalNAc)1 (GlcNAc)1 (Man)1 (Rib-ol)2 (P)3 (Ser/Thr)1 <=> (GalNAc)1 (GlcNAc)1 (Man)1 (Rib-ol)2 (Xyl)1 (P)3 (Ser/Thr)1. UDP-D-xylose + G13094 <=> UDP + G13095 (R12244, EC 2.4.2.61). Catalysed by alpha-dystroglycan beta1,4-xylosyltransferase: Rxylt1 (116076336).
(9) (GalNAc)1 (GlcNAc)1 (Man)1 (Rib-ol)2 (Xyl)1 (P)3 (Ser/Thr)1 <=> (GalNAc)1 (GlcA)1 (GlcNAc)1 (Man)1 (Rib-ol)2 (Xyl)1 (P)3 (Ser/Thr)1. G13095 + UDP-D-glucuronate <=> G13096 + UDP (R12296, EC 2.4.1.-). Catalysed by beta-1,4-glucuronyltransferase 1: B4gat1 (116103362).
(10) (GalNAc)1 (GlcA)1 (GlcNAc)1 (Man)1 (Rib-ol)2 (Xyl)1 (P)3 (Ser/Thr)1 <=> (GalNAc)1 (GlcA)1 (GlcNAc)1 (Man)1 (Rib-ol)2 (Xyl)2 (P)3 (Ser/Thr)1. G13096 + UDP-D-xylose <=> G13097 + UDP (R12297, EC 2.4.2.-). Catalysed by glycosyltransferase-like protein LARGE: Large1 (116069567), Large2 (116092239).
(11) (GalNAc)1 (GlcA)1 (GlcNAc)1 (Man)1 (Rib-ol)2 (Xyl)2 (P)3 (Ser/Thr)1 <=> (GalNAc)1 (GlcA)2 (GlcNAc)1 (Man)1 (Rib-ol)2 (Xyl)2 (P)3 (Ser/Thr)1. G13097 + UDP-D-glucuronate <=> G13098 + UDP (R12298, EC 2.4.1.-). Catalysed by glycosyltransferase-like protein LARGE: Large1, Large2.

Reaction sequence 9 (genes listed for only part of it)
(1) 5-Phospho-alpha-D-ribose 1-diphosphate + L-Glutamine <=> 5-Phosphoribosylamine. 5-Phosphoribosylamine + Diphosphate + L-Glutamate <=> L-Glutamine + 5-Phospho-alpha-D-ribose 1-diphosphate + H2O (R01072, EC 2.4.2.14). Catalysed by amidophosphoribosyltransferase: Ppat (116071304).
(2) 5-Phosphoribosylamine <=> 5'-Phosphoribosylglycinamide. ATP + 5-Phosphoribosylamine + Glycine <=> ADP + Orthophosphate + 5'-Phosphoribosylglycinamide (R04144, EC 6.3.4.13). Catalysed by phosphoribosylamine--glycine ligase / phosphoribosylglycinamide formyltransferase / phosphoribosylformylglycinamidine cyclo-ligase: Gart (116086139).
(3) 5'-Phosphoribosylglycinamide <=> 5'-Phosphoribosyl-N-formylglycinamide. 10-Formyltetrahydrofolate + 5'-Phosphoribosylglycinamide <=> Tetrahydrofolate + 5'-Phosphoribosyl-N-formylglycinamide (R04325, EC 2.1.2.2). Catalysed by phosphoribosylamine--glycine ligase / phosphoribosylglycinamide formyltransferase / phosphoribosylformylglycinamidine cyclo-ligase: Gart.
(4) 5'-Phosphoribosyl-N-formylglycinamide <=> 2-(Formamido)-N1-(5'-phosphoribosyl)acetamidine. ATP + 5'-Phosphoribosyl-N-formylglycinamide + L-Glutamine + H2O <=> ADP + Orthophosphate + 2-(Formamido)-N1-(5'-phosphoribosyl)acetamidine + L-Glutamate (R04463, EC 6.3.5.3). Catalysed by phosphoribosylformylglycinamidine synthase: Pfas (116079105).
(5) 2-(Formamido)-N1-(5'-phosphoribosyl)acetamidine <=> Aminoimidazole ribotide. ATP + 2-(Formamido)-N1-(5'-phosphoribosyl)acetamidine <=> ADP + Orthophosphate + Aminoimidazole ribotide (R04208, EC 6.3.3.1). Catalysed by phosphoribosylamine--glycine ligase / phosphoribosylglycinamide formyltransferase / phosphoribosylformylglycinamidine cyclo-ligase: Gart.
(6) Aminoimidazole ribotide <=> 5-Carboxyamino-1-(5-phospho-D-ribosyl)imidazole. Reaction R07404. No gene is listed for this step.
(7) 5-Carboxyamino-1-(5-phospho-D-ribosyl)imidazole <=> 1-(5-Phospho-D-ribosyl)-5-amino-4-imidazolecarboxylate. Reaction R07405. No gene is listed for this step.
Alternative to steps 6-7: Aminoimidazole ribotide <=> 1-(5-Phospho-D-ribosyl)-5-amino-4-imidazolecarboxylate. 1-(5-Phospho-D-ribosyl)-5-amino-4-imidazolecarboxylate <=> Aminoimidazole ribotide + CO2 (R04209, EC 4.1.1.21). Catalysed by phosphoribosylaminoimidazole carboxylase / phosphoribosylaminoimidazole-succinocarboxamide synthase: Paics (116071305).
(8) 1-(5-Phospho-D-ribosyl)-5-amino-4-imidazolecarboxylate <=> 1-(5'-Phosphoribosyl)-5-amino-4-(N-succinocarboxamide)-imidazole. ATP + 1-(5-Phospho-D-ribosyl)-5-amino-4-imidazolecarboxylate + L-Aspartate <=> ADP + Orthophosphate + 1-(5'-Phosphoribosyl)-5-amino-4-(N-succinocarboxamide)-imidazole (R04591, EC 6.3.2.6). Catalysed by phosphoribosylaminoimidazole carboxylase / phosphoribosylaminoimidazole-succinocarboxamide synthase: Paics.
(9) 1-(5'-Phosphoribosyl)-5-amino-4-(N-succinocarboxamide)-imidazole <=> 1-(5'-Phosphoribosyl)-5-amino-4-imidazolecarboxamide. 1-(5'-Phosphoribosyl)-5-amino-4-(N-succinocarboxamide)-imidazole <=> Fumarate + 1-(5'-Phosphoribosyl)-5-amino-4-imidazolecarboxamide (R04559, EC 4.3.2.2). Catalysed by adenylosuccinate lyase: Adsl (116076255).
(10) 1-(5'-Phosphoribosyl)-5-amino-4-imidazolecarboxamide <=> 1-(5'-Phosphoribosyl)-5-formamido-4-imidazolecarboxamide. 10-Formyltetrahydrofolate + 1-(5'-Phosphoribosyl)-5-amino-4-imidazolecarboxamide <=> Tetrahydrofolate + 1-(5'-Phosphoribosyl)-5-formamido-4-imidazolecarboxamide (R04560, EC 2.1.2.3). Catalysed by phosphoribosylaminoimidazolecarboxamide formyltransferase / IMP cyclohydrolase: Atic (116088544).
(11) 1-(5'-Phosphoribosyl)-5-formamido-4-imidazolecarboxamide <=> IMP. IMP + H2O <=> 1-(5'-Phosphoribosyl)-5-formamido-4-imidazolecarboxamide (R01127, EC 3.5.4.10). Catalysed by phosphoribosylaminoimidazolecarboxamide formyltransferase / IMP cyclohydrolase: Atic.

Reaction sequence 10
(1) L-Lysine <=> N6-(L-1,3-Dicarboxypropyl)-L-lysine. N6-(L-1,3-Dicarboxypropyl)-L-lysine + NADP+ + H2O <=> L-Lysine + 2-Oxoglutarate + NADPH + H+ (R00716, EC 1.5.1.8). Catalysed by alpha-aminoadipic semialdehyde synthase: Aass (116098018).
(2) N6-(L-1,3-Dicarboxypropyl)-L-lysine <=> L-2-Aminoadipate 6-semialdehyde. N6-(L-1,3-Dicarboxypropyl)-L-lysine + NAD+ + H2O <=> L-Glutamate + L-2-Aminoadipate 6-semialdehyde + NADH + H+ (R02313, EC 1.5.1.9). Catalysed by alpha-aminoadipic semialdehyde synthase: Aass.
(3) L-2-Aminoadipate 6-semialdehyde <=> L-2-Aminoadipate. L-2-Aminoadipate 6-semialdehyde + NAD+ + H2O <=> L-2-Aminoadipate + NADH + H+ (R03102, EC 1.2.1.31). Catalysed by aldehyde dehydrogenase family 7 member A1: Aldh7a1 (116087179). Alternatively: L-2-Aminoadipate 6-semialdehyde + NADP+ + H2O <=> L-2-Aminoadipate + NADPH + H+ (R03103, EC 1.2.1.31). Catalysed by aldehyde dehydrogenase family 7 member A1: Aldh7a1.
(4) L-2-Aminoadipate <=> 2-Oxoadipate. L-2-Aminoadipate + 2-Oxoglutarate <=> 2-Oxoadipate + L-Glutamate (R01939, EC 2.6.1.39). Catalysed by kynurenine/2-aminoadipate aminotransferase: Aadat (116069340).
(5) 2-Oxoadipate + Enzyme N6-(lipoyl)lysine => [Dihydrolipoyllysine-residue succinyltransferase] S-glutaryldihydrolipoyllysine. 2-Oxoadipate + Enzyme N6-(lipoyl)lysine <=> [Dihydrolipoyllysine-residue succinyltransferase] S-glutaryldihydrolipoyllysine + CO2 (R01940, EC 1.2.4.-). Catalysed by 2-oxoadipate dehydrogenase E1 component: Dhtkd1 (116082662). Alternatively: 2-Oxoadipate + Thiamin diphosphate <=> 4-Carboxy-1-hydroxybutyryl-ThPP + CO2 (R13166, EC 1.2.4.-). Catalysed by 2-oxoadipate dehydrogenase E1 component: Dhtkd1. Then: 4-Carboxy-1-hydroxybutyryl-ThPP + Enzyme N6-(lipoyl)lysine <=> [Dihydrolipoyllysine-residue succinyltransferase] S-glutaryldihydrolipoyllysine + Thiamin diphosphate (R13167, EC 1.2.4.-). Catalysed by 2-oxoadipate dehydrogenase E1 component: Dhtkd1.
(6) [Dihydrolipoyllysine-residue succinyltransferase] S-glutaryldihydrolipoyllysine => Glutaryl-CoA. Glutaryl-CoA + Enzyme N6-(dihydrolipoyl)lysine <=> CoA + [Dihydrolipoyllysine-residue succinyltransferase] S-glutaryldihydrolipoyllysine (R02571, EC 2.3.1.61). Catalysed by 2-oxoglutarate dehydrogenase E2 component (dihydrolipoamide succinyltransferase): Dlst.
Alternative to steps 5-6: 2-Oxoadipate <=> Glutaryl-CoA. 2-Oxoadipate + CoA + NAD+ <=> Glutaryl-CoA + CO2 + NADH + H+ (R01933, EC 1.2.1.-). Catalysed by dihydrolipoyl dehydrogenase: Dld; 2-oxoglutarate dehydrogenase E2 component (dihydrolipoamide succinyltransferase): Dlst; 2-oxoadipate dehydrogenase E1 component: Dhtkd1.
(7) New starting compound: Enzyme N6-(dihydrolipoyl)lysine <=> Enzyme N6-(lipoyl)lysine. Reaction R07618 (Dld), as in step 6 of reaction sequence 5.
(8) From the product of step 6: Glutaryl-CoA <=> Crotonoyl-CoA. Glutaryl-CoA + Electron-transferring flavoprotein <=> Crotonoyl-CoA + Reduced electron-transferring flavoprotein + CO2 (R02488, EC 1.3.8.6). Catalysed by glutaryl-CoA dehydrogenase: Gcdh (116069730).
(9) Crotonoyl-CoA <=> (S)-3-Hydroxybutanoyl-CoA. Reaction R03026 (Echs1, Ehhadh, Hadha), as in step 26 of reaction sequence 2.
(10) (S)-3-Hydroxybutanoyl-CoA <=> Acetoacetyl-CoA. Reaction R01975 (Hadh, Ehhadh), as in step 27 of reaction sequence 2.

Reaction sequence 11
(1) L-Leucine <=> 4-Methyl-2-oxopentanoate. L-Leucine + 2-Oxoglutarate <=> 4-Methyl-2-oxopentanoate + L-Glutamate (R01090, EC 2.6.1.42). Catalysed by branched-chain amino acid aminotransferase: Bcat1 (116099787), Bcat2 (116102210).
(2) 4-Methyl-2-oxopentanoate + Enzyme N6-(lipoyl)lysine => [Dihydrolipoyllysine-residue (2-methylpropanoyl)transferase] S-(3-methylbutanoyl)dihydrolipoyllysine. 4-Methyl-2-oxopentanoate + Thiamin diphosphate <=> 3-Methyl-1-hydroxybutyl-ThPP + CO2 (R07601, EC 1.2.4.4). Catalysed by 2-oxoisovalerate dehydrogenase E1 component subunit alpha: Bckdha (116101851); 2-oxoisovalerate dehydrogenase E1 component subunit beta: Bckdhb (116073952). Then: 3-Methyl-1-hydroxybutyl-ThPP + Enzyme N6-(lipoyl)lysine <=> [Dihydrolipoyllysine-residue (2-methylpropanoyl)transferase] S-(3-methylbutanoyl)dihydrolipoyllysine + Thiamin diphosphate (R07602, EC 1.2.4.4). Catalysed by 2-oxoisovalerate dehydrogenase E1 component subunit alpha: Bckdha; 2-oxoisovalerate dehydrogenase E1 component subunit beta: Bckdhb.
(3) [Dihydrolipoyllysine-residue (2-methylpropanoyl)transferase] S-(3-methylbutanoyl)dihydrolipoyllysine <=> 3-Methylbutanoyl-CoA + Enzyme N6-(dihydrolipoyl)lysine. 3-Methylbutanoyl-CoA + Enzyme N6-(dihydrolipoyl)lysine <=> CoA + [Dihydrolipoyllysine-residue (2-methylpropanoyl)transferase] S-(3-methylbutanoyl)dihydrolipoyllysine (R04097, EC 2.3.1.168). Catalysed by 2-oxoisovalerate dehydrogenase E2 component (dihydrolipoyl transacylase): Dbt (116093680).
(4) Enzyme N6-(dihydrolipoyl)lysine <=> Enzyme N6-(lipoyl)lysine. Reaction R07618 (Dld), as in step 6 of reaction sequence 5.
(5) From the product of step 3: 3-Methylbutanoyl-CoA <=> 3-Methylcrotonyl-CoA. 3-Methylbutanoyl-CoA + FAD <=> 3-Methylcrotonyl-CoA + FADH2 (R04095, EC 1.3.8.4, 1.3.8.7). Catalysed by acyl-CoA dehydrogenase: Acadm; isovaleryl-CoA dehydrogenase: Ivd (116090701).
(6) 3-Methylcrotonyl-CoA <=> 3-Methylglutaconyl-CoA. ATP + 3-Methylcrotonyl-CoA + HCO3- <=> ADP + Orthophosphate + 3-Methylglutaconyl-CoA (R04138, EC 6.4.1.4). Catalysed by 3-methylcrotonyl-CoA carboxylase alpha subunit: Mccc1 (116095094); 3-methylcrotonyl-CoA carboxylase beta subunit: Mccc2 (116083268).
(7) 3-Methylglutaconyl-CoA <=> (S)-3-Hydroxy-3-methylglutaryl-CoA. (S)-3-Hydroxy-3-methylglutaryl-CoA <=> 3-Methylglutaconyl-CoA + H2O (R02085, EC 4.2.1.18). Catalysed by methylglutaconyl-CoA hydratase: Auh (116081468).
(8) (S)-3-Hydroxy-3-methylglutaryl-CoA <=> Acetoacetate. (S)-3-Hydroxy-3-methylglutaryl-CoA <=> Acetyl-CoA + Acetoacetate (R01360, EC 4.1.3.4). Catalysed by hydroxymethylglutaryl-CoA lyase: Hmgcll1 (116072301), Hmgcl (116096853).

Reaction sequence 12
(1) 1-Phosphatidyl-D-myo-inositol <=> (GlcNAc)1 (Ino-P)1. UDP-N-acetyl-D-glucosamine + 1-Phosphatidyl-D-myo-inositol <=> UDP + G00143 (R05916, EC 2.4.1.198). Catalysed by phosphatidylinositol N-acetylglucosaminyltransferase subunit A: Piga (116100661); phosphatidylinositol N-acetylglucosaminyltransferase subunit H: Pigh (116079791); phosphatidylinositol N-acetylglucosaminyltransferase subunit C: Pigc (116102480); phosphatidylinositol N-acetylglucosaminyltransferase subunit Q: Pigq (116077757); phosphatidylinositol N-acetylglucosaminyltransferase subunit P: Pigp (116086169); dolichol phosphate-mannose biosynthesis regulatory protein: Dpm2 (116090005); phosphatidylinositol N-acetylglucosaminyltransferase subunit Y: Pigy (116072060).
(2) (GlcNAc)1 (Ino-P)1 <=> (GlcN)1 (Ino-P)1. G00143 + H2O <=> G00144 + Acetate (R05917, EC 3.5.1.89). Catalysed by N-acetylglucosaminylphosphatidylinositol deacetylase: Pigl (116077207).
(3) (GlcN)1 (Ino-P)1 <=> (GlcN)1 (Ino(acyl)-P)1. G00144 + Palmitoyl-CoA <=> G00145 + CoA (R05918, EC 2.3.-.-). Catalysed by glucosaminylphosphatidylinositol acyltransferase: Pigw (116076929).
(4) (GlcN)1 (Ino(acyl)-P)1 <=> (GlcN)1 (Ino(acyl)-P)1 (Man)1. Dolichyl phosphate D-mannose + G00145 <=> Dolichyl phosphate + G00146 (R05919, EC 2.4.1.-). Catalysed by GPI mannosyltransferase 1 subunit M: Pigm (116103716); GPI mannosyltransferase 1 subunit X: Pigx (116085810).
(5) (GlcN)1 (Ino(acyl)-P)1 (Man)1 <=> (GlcN)1 (Ino(acyl)-P)1 (Man)2. G00146 + Dolichyl phosphate D-mannose <=> G13128 + Dolichyl phosphate (R12350, EC 2.4.1.-). Catalysed by GPI mannosyltransferase 2: Pigv (116096795).
(6) (GlcN)1 (Ino(acyl)-P)1 (Man)2 <=> (GlcN)1 (Ino(acyl)-P)1 (Man)2 (EtN)1 (P)1. G13128 + Phosphatidylethanolamine <=> G00148 + 1,2-Diacyl-sn-glycerol (R12351, EC 2.7.-.-). Catalysed by GPI ethanolamine phosphate transferase 1: Pign (116097137).
(7) (GlcN)1 (Ino(acyl)-P)1 (Man)2 (EtN)1 (P)1 <=> (GlcN)1 (Ino(acyl)-P)1 (Man)3 (EtN)1 (P)1. Dolichyl phosphate D-mannose + G00148 <=> Dolichyl phosphate + G00149 (R05922, EC 2.4.1.-). Catalysed by GPI mannosyltransferase 3: Pigb (116071927).
(8) (GlcN)1 (Ino(acyl)-P)1 (Man)3 (EtN)1 (P)1 <=> (GlcN)1 (Ino(acyl)-P)1 (Man)3 (EtN)2 (P)2. Phosphatidylethanolamine + G00149 <=> 1,2-Diacyl-sn-glycerol + G13044 (R08107, EC 2.7.-.-). Catalysed by GPI ethanolamine phosphate transferase 2/3 subunit F: Pigf (116080780); GPI ethanolamine phosphate transferase 3 subunit O: Pigo (116095879).
(9) (GlcN)1 (Ino(acyl)-P)1 (Man)3 (EtN)2 (P)2 <=> (GlcN)1 (Ino(acyl)-P)1 (Man)3 (EtN)3 (P)3. Phosphatidylethanolamine + G13044 <=> 1,2-Diacyl-sn-glycerol + G13152 (R12702, EC 2.7.-.-). Catalysed by GPI ethanolamine phosphate transferase 2/3 subunit F: Pigf; ethanolamine phosphate transferase 2 subunit G: Pigg (116068090).

Reaction sequence 13
(1) Oxaloacetate <=> Phosphoenolpyruvate. GTP + Oxaloacetate <=> GDP + Phosphoenolpyruvate + CO2 (R00431, EC 4.1.1.32). Catalysed by phosphoenolpyruvate carboxykinase (GTP): Pck2 (116084755), Pck1 (116092572). Alternatively: ITP + Oxaloacetate <=> IDP + Phosphoenolpyruvate + CO2 (R00726, EC 4.1.1.32). Catalysed by phosphoenolpyruvate carboxykinase (GTP): Pck2, Pck1.
(2) Phosphoenolpyruvate <=> 2-Phospho-D-glycerate. Reaction R00658 (Eno3, Eno1, Eno2, 116101266, Eno4), as in step 9 of reaction sequence 7.
(3) 2-Phospho-D-glycerate <=> 3-Phospho-D-glycerate. Reaction R01518 (Pgam2, Pgam1, Bpgm), as in step 8 of reaction sequence 7.
(4) 3-Phospho-D-glycerate <=> 3-Phospho-D-glyceroyl phosphate. Reaction R01512 (Pgk2, Pgk1), as in step 7 of reaction sequence 7.
(5) 3-Phospho-D-glyceroyl phosphate <=> D-Glyceraldehyde 3-phosphate. Reaction R01061 (116083881, 116091871, 116095814, 116096692, Gapdhs), as in step 6 of reaction sequence 7.
(6) D-Glyceraldehyde 3-phosphate <=> Glycerone phosphate. Reaction R01015 (Tpi1), as in step 5 of reaction sequence 7.
(7) Glycerone phosphate + D-Glyceraldehyde 3-phosphate <=> D-Fructose 1,6-bisphosphate. Reaction R01068 (Aldoc, Aldob, Aldoa), as in step 4 of reaction sequence 7.
(8) D-Fructose 1,6-bisphosphate <=> D-Fructose 6-phosphate. D-Fructose 1,6-bisphosphate + H2O <=> D-Fructose 6-phosphate + Orthophosphate (R00762, EC 3.1.3.11). Catalysed by fructose-1,6-bisphosphatase I: 116081758, 116082329.

Reaction sequence 14
(1) (GlcNAc)3 (Man)5 (Asn)1 <=> (GlcNAc)3 (Man)3 (Asn)1. G00013 + 2 H2O <=> G00014 + 2 alpha-D-Mannose (R05984, EC 3.2.1.114). Catalysed by alpha-mannosidase II: Man2a1 (116088842), Man2a2 (116102462).
(2) (GlcNAc)3 (Man)3 (Asn)1 <=> (GlcNAc)4 (Man)3 (Asn)1. UDP-N-acetyl-D-glucosamine + G00014 <=> UDP + G00015 (R05985, EC 2.4.1.143). Catalysed by alpha-1,6-mannosyl-glycoprotein beta-1,2-N-acetylglucosaminyltransferase: Mgat2 (116080309).
(3) (GlcNAc)4 (Man)3 (Asn)1 <=> (GlcNAc)5 (Man)3 (Asn)1. UDP-N-acetyl-D-glucosamine + G00015 <=> UDP + G00019 (R05986, EC 2.4.1.144). Catalysed by beta-1,4-mannosyl-glycoprotein beta-1,4-N-acetylglucosaminyltransferase: Mgat3 (116076119).
(4) From the product of step 2: (GlcNAc)4 (Man)3 (Asn)1 <=> (GlcNAc)5 (Man)3 (Asn)1. UDP-N-acetyl-D-glucosamine + G00015 <=> UDP + G00020 (R05987, EC 2.4.1.145). Catalysed by alpha-1,3-mannosylglycoprotein beta-1,4-N-acetylglucosaminyltransferase A/B: Mgat4d (116069672), Mgat4b (116078226), Mgat4a (116088317).
(5) (GlcNAc)5 (Man)3 (Asn)1 <=> (GlcNAc)6 (Man)3 (Asn)1. UDP-N-acetyl-D-glucosamine + G00020 <=> UDP + G00021 (R05991, EC 2.4.1.155). Catalysed by alpha-1,3(6)-mannosylglycoprotein beta-1,6-N-acetyl-glucosaminyltransferase: Mgat5 (116098324); mannosyl alpha-1,6-glycoprotein beta-1,6-N-acetyl-glucosaminyltransferase, isozyme B: Mgat5b (116077895).
(6) (GlcNAc)6 (Man)3 (Asn)1 <=> (GlcNAc)7 (Man)3 (Asn)1. UDP-N-acetyl-D-glucosamine + G00021 <=> UDP + G00022 (R05992, EC 2.4.1.201). Catalysed by alpha-1,3-mannosylglycoprotein beta-1,4-N-acetylglucosaminyltransferase C: Mgat4c (116075661).
(7) From the product of step 2: (GlcNAc)4 (Man)3 (Asn)1 <=> Core fucose. GDP-L-fucose + G00015 <=> GDP + Core fucose (R05988, EC 2.4.1.68). Catalysed by glycoprotein 6-alpha-L-fucosyltransferase: Fut8 (116080471).
(8) Core fucose <=> (Gal)2 (GlcNAc)4 (LFuc)1 (Man)3 (Asn)1. 2 UDP-D-galactose + Core fucose <=> 2 UDP + G00017 (R05989, EC 2.4.1.38). Catalysed by beta-1,4-galactosyltransferase 1: B4galt1 (116095826); beta-1,4-galactosyltransferase 2: B4galt2 (116096507); beta-1,4-galactosyltransferase 3: B4galt3 (116103395).
(9) (Gal)2 (GlcNAc)4 (LFuc)1 (Man)3 (Asn)1 <=> DS 3. 2 CMP-N-acetylneuraminate + G00017 <=> 2 CMP + DS 3 (R05990, EC 2.4.3.1). Catalysed by beta-galactoside alpha-2,6-sialyltransferase (sialyltransferase 1): St6gal1 (116086257).

Reaction sequence 15
(1) AMP <=> IMP. AMP + H2O <=> IMP + Ammonia (R00181, EC 3.5.4.6). Catalysed by AMP deaminase: Ampd2 (116093615), Ampd1 (116094221), Ampd3 (116102794).
(2) IMP <=> Inosine. IMP + H2O <=> Inosine + Orthophosphate (R01126, EC 3.1.3.5). Catalysed by 5'-nucleotidase: Nt5m (116076868), Nt5c (116077986), 116080234, 116083221, Nt5c1a (116096578), Nt5c2 (116103959); 5'-nucleotidase: Nt5e (116072684).
(3) From the substrate of step 1: AMP <=> Adenosine. AMP + H2O <=> Adenosine + Orthophosphate (R00183, EC 3.1.3.5). Catalysed by 5'-nucleotidase: Nt5m, Nt5c, 116080234, 116083221, Nt5c1a, Nt5c2; 5'-nucleotidase: Nt5e.
(4) Adenosine <=> Inosine. Adenosine + H2O <=> Inosine + Ammonia (R01560, EC 3.5.4.4). Catalysed by adenosine deaminase: Ada (116091350); purine-nucleoside/S-methyl-5'-thioadenosine phosphorylase / adenosine deaminase: Lacc1 (116084405).
(5) Inosine <=> Hypoxanthine. Inosine + Orthophosphate <=> Hypoxanthine + alpha-D-Ribose 1-phosphate (R01863, EC 2.4.2.1). Catalysed by purine-nucleoside phosphorylase: Pnp (116084317); purine-nucleoside/S-methyl-5'-thioadenosine phosphorylase / adenosine deaminase: Lacc1.
(6) Hypoxanthine <=> Xanthine. Hypoxanthine + NAD+ + H2O <=> Xanthine + NADH + H+ (R01768, EC 1.17.1.4). Catalysed by xanthine dehydrogenase/oxidase: Xdh (116080025). Alternatively: Hypoxanthine + Oxygen + H2O <=> Xanthine + Hydrogen peroxide (R01769, EC 1.17.3.2). Catalysed by xanthine dehydrogenase/oxidase: Xdh.
(7) Xanthine <=> Urate. Xanthine + NAD+ + H2O <=> Urate + NADH + H+ (R02103, EC 1.17.1.4). Catalysed by xanthine dehydrogenase/oxidase: Xdh. Alternatively: Xanthine + H2O + Oxygen <=> Urate + Hydrogen peroxide (R02107, EC 1.17.3.2). Catalysed by xanthine dehydrogenase/oxidase: Xdh.

Reaction sequence 16
(1) ADP <=> dADP. dADP + Thioredoxin disulfide + H2O <=> Thioredoxin + ADP (R02017, EC 1.17.4.1). Catalysed by ribonucleoside-diphosphate reductase subunit M1: Rrm1 (116102695); ribonucleoside-diphosphate reductase subunit M2: Rrm2 (116080990), Rrm2b (116081852), 116101230.
(2) dADP <=> dATP. ATP + dADP <=> ADP + dATP (R01137, EC 2.7.4.6). Catalysed by nucleoside-diphosphate kinase: Nme6 (116073499), 116078238, Nme1 (116078239), Nme3 (116078626), Nme4 (116078627), Nme7 (116102728); adenylate/nucleoside-diphosphate kinase: Ak9 (116075341).
(3) New starting compound: GDP <=> dGDP. dGDP + Thioredoxin disulfide + H2O <=> GDP + Thioredoxin (R02019, EC 1.17.4.1). Catalysed by ribonucleoside-diphosphate reductase subunit M1: Rrm1; ribonucleoside-diphosphate reductase subunit M2: Rrm2, Rrm2b, 116101230.
(4) dGDP <=> dGTP. ATP + dGDP <=> ADP + dGTP (R01857, EC 2.7.4.6). Catalysed by nucleoside-diphosphate kinase: Nme6, 116078238, Nme1, Nme3, Nme4, Nme7; adenylate/nucleoside-diphosphate kinase: Ak9.

The pathway described above: Metabolic pathways - Mastomys coucha (southern multimammate mouse)
KEGG pathway mcoc01100
